Lactobacillus plantarum CMPG5300 (Tjmoutinho/Lactobacillus): Starch and sucrose metabolism
Organism: Lactiplantibacillus plantarum CMPG5300
10 reactions and 19 genes.
The model file names no subsystems; reactions are grouped by the subsystem or pathway that their identifiers have in BiGG, VMH, KEGG or MetaCyc, so a group may be only a fragment of its pathway.

1. ATP:alpha-D-glucose-1-phosphate adenylyltransferase, EC 2.7.7.27
   ATP + Glucose-1-phosphate <=> PPi + ADPglucose  (cytosol)
   Genes: (1304889_._3_._peg_._20 or 1304889_._3_._peg_._3470) and (1304889_._3_._peg_._21 or 1304889_._3_._peg_._3471)

2. alpha,alpha-Trehalose:orthophosphate beta-D-glucosyltransferase, EC 2.4.1.64
   Phosphate + TRHL <=> D-Glucose + beta-D-Glucose 1-phosphate  (cytosol)
   Genes: 1304889_._3_._peg_._1517 or 1304889_._3_._peg_._158

3. Maltose:phosphate 1-beta-D-glucosyltransferase, EC 2.4.1.8
   Phosphate + Maltose <=> D-Glucose + beta-D-Glucose 1-phosphate  (cytosol)
   Genes: 1304889_._3_._peg_._1517 or 1304889_._3_._peg_._158

4. alpha,alpha-Trehalose-6-phosphate phosphoglucohydrolase, EC 3.2.1.122, 3.2.1.93
   H2O + Trehalose 6-phosphate <=> D-Glucose + D-glucose-6-phosphate  (cytosol)
   Genes: 1304889_._3_._peg_._2037 or 1304889_._3_._peg_._233

5. Maltodextrin glucosidase (maltotriose), EC 2.4.1.8, 3.2.1.20
   H2O + Amylotriose <=> D-Glucose + Maltose  (cytosol)
   Genes: 1304889_._3_._peg_._151 or 1304889_._3_._peg_._167 or 1304889_._3_._peg_._168 or 1304889_._3_._peg_._171 or 1304889_._3_._peg_._3119

6. maltose glucohydrolase, EC 3.2.1.20
   H2O + Maltose => 2 D-Glucose  (cytosol)
   Genes: (1304889_._3_._peg_._151 or 1304889_._3_._peg_._167 or 1304889_._3_._peg_._168 or 1304889_._3_._peg_._171 or 1304889_._3_._peg_._3119) or 1304889_._3_._peg_._3031 or 1304889_._3_._peg_._3123

7. beta-D-Glucose 1-phosphate 1,6-phosphomutase, EC 5.4.2.6
   beta-D-Glucose 1-phosphate <=> beta-D-Glucose 6-phosphate  (cytosol)
   Genes: (1304889_._3_._peg_._28 or 1304889_._3_._peg_._59) or (1304889_._3_._peg_._28 or 1304889_._3_._peg_._59)

8. cellobiose glucohydrolase, EC 3.2.1.21
   H2O + CELB => 2 beta-D-Glucose  (cytosol)
   Genes: 1304889_._3_._peg_._3121

9. 3-phospho-D-glyceroyl-phosphate:alpha-D-glucose-1-phosphate 6-phosphotransferase, EC 2.7.1.106
   H+ + Glucose-1-phosphate + 1,3-Bisphospho-D-glycerate <=> 3-Phosphoglycerate + alpha-D-glucose-1,6-biphosphate  (cytosol)
   Genes: 1304889_._3_._peg_._1663

10. cellobiose glucohydrolase, EC 3.2.1.21, 3.2.1.74
   H2O + CELB => 2 D-Glucose  (cytosol)
   Genes: 1304889_._3_._peg_._3121